# Metabolic pathways - Peromyscus leucopus (white-footed mouse) (part 12 of 15)
KEGG pathway pleu01100
Organism: Peromyscus leucopus (white-footed mouse) (Eukaryotes > Animals > Mammals > Rodents)
The steps and any description are KEGG's general ones. This genome's genes are matched to them by orthology.

## Further reactions
* 2-Acetyl-1-alkyl-sn-glycero-3-phosphocholine <=> 1-Organyl-2-lyso-sn-glycero-3-phosphocholine. Acetyl-CoA + 1-Organyl-2-lyso-sn-glycero-3-phosphocholine <=> CoA + 2-Acetyl-1-alkyl-sn-glycero-3-phosphocholine (R03437, EC 2.3.1.67). Catalysed by lysophosphatidylcholine acyltransferase / lyso-PAF acetyltransferase: 114691817, Lpcat2 (114694531), Lpcat1 (114696106); lysophospholipid acyltransferase: 114683086, 114697489.
* 1-Organyl-2-lyso-sn-glycero-3-phosphocholine <=> 1-Radyl-2-acyl-sn-glycero-3-phosphocholine. Acyl-CoA + 1-Organyl-2-lyso-sn-glycero-3-phosphocholine <=> CoA + 1-Radyl-2-acyl-sn-glycero-3-phosphocholine (R03438, EC 2.3.1.23). Catalysed by lysophosphatidylcholine acyltransferase / lyso-PAF acetyltransferase: 114691817, Lpcat2, Lpcat1.
* 1-Organyl-2-lyso-sn-glycero-3-phosphocholine <=> 1-Radyl-2-acyl-sn-glycero-3-phosphocholine. 1-Radyl-2-acyl-sn-glycero-3-phosphocholine + H2O <=> 1-Organyl-2-lyso-sn-glycero-3-phosphocholine + Carboxylate (R07387, EC 3.1.1.4). Catalysed by secretory phospholipase A2: 114681301, Pla2g1b, 114681335, 114682603, Pla2g12a, 114687364, 114687366, 114687369, 114689085, 114689271, 114689380, Pla2g3, Pla2g2e, Pla2g2d, Pla2g2f, Pla2g5, Pla2g2a, Pla2g2c, 114703420, 114707339, Pla2g12b, 119086582, 119086583, 119087084, 119087086, 119087201; phospholipase B1, membrane-associated: Plb1; cytosolic phospholipase A2: Pla2g4e, Pla2g4b, Pla2g4d, Pla2g4f, Pla2g4a, Pla2g4c; calcium-independent phospholipase A2: Pla2g6; HRAS-like suppressor 3: 114680680.
* 2-Acetyl-1-alkyl-sn-glycero-3-phosphocholine <=> 1-Organyl-2-lyso-sn-glycero-3-phosphocholine. 2-Acetyl-1-alkyl-sn-glycero-3-phosphocholine + H2O <=> 1-Organyl-2-lyso-sn-glycero-3-phosphocholine + Acetate (R04452, EC 3.1.1.47). Catalysed by platelet-activating factor acetylhydrolase: Pafah2 (114705981), Pla2g7 (114707845); platelet-activating factor acetylhydrolase IB subunit alpha: Pafah1b1 (114691414); platelet-activating factor acetylhydrolase IB subunit beta/gamma: Pafah1b3 (114685344), Pafah1b2 (114691209).
* 1,2-Diacyl-sn-glycerol <=> Phosphatidate. ATP + 1,2-Diacyl-sn-glycerol <=> ADP + Phosphatidate (R02240, EC 2.7.1.107). Catalysed by diacylglycerol kinase (ATP): Dgka (114681770), Dgki (114691011), Dgkq (114691842), Dgkb (114695088), Dgkg (114697119), Dgkd (114697892), Dgke (114699245), Dgkh (114699502), Dgkz (114699705), Dgkk (114710007).
* N-Acetyl-D-glucosamine 6-phosphate <=> D-Glucosamine 6-phosphate. N-Acetyl-D-glucosamine 6-phosphate + H2O <=> D-Glucosamine 6-phosphate + Acetate (R02059, EC 3.5.1.25). Catalysed by N-acetylglucosamine-6-phosphate deacetylase: Amdhd2 (114680748).
* cis-4-Hydroxy-D-proline <=> 1-Pyrroline-4-hydroxy-2-carboxylate. cis-4-Hydroxy-D-proline + Oxygen <=> 1-Pyrroline-4-hydroxy-2-carboxylate + Hydrogen peroxide (R04221, EC 1.4.3.3). Catalysed by D-amino-acid oxidase: Dao.
* 3-(Methylthio)propanoate <=> 1,2-Dihydroxy-5-(methylthio)pent-1-en-3-one. 1,2-Dihydroxy-5-(methylthio)pent-1-en-3-one + Oxygen <=> 3-(Methylthio)propanoate + Formate + CO (R07363, EC 1.13.11.53). Catalysed by 1,2-dihydroxy-3-keto-5-methylthiopentene dioxygenase: 114700277, Adi1.
* Ethylene oxide <=> Ethylene glycol. Ethylene oxide + H2O <=> Ethylene glycol (R05842, EC 3.3.2.10). Catalysed by soluble epoxide hydrolase / lipid-phosphate phosphatase: Ephx2 (114707310).
* Phytic acid <=> 1-Diphosinositol pentakisphosphate. ATP + Phytic acid <=> ADP + 1-Diphosinositol pentakisphosphate (R05799, EC 2.7.4.24). Catalysed by inositol-hexakisphosphate/diphosphoinositol-pentakisphosphate 1-kinase: Ppip5k1 (114699587), Ppip5k2 (114699809).
* 1-Diphosinositol pentakisphosphate <=> 1D-myo-Inositol 1,5-bis(diphosphate) 2,3,4,6-tetrakisphosphate. ATP + 1-Diphosinositol pentakisphosphate <=> ADP + 1D-myo-Inositol 1,5-bis(diphosphate) 2,3,4,6-tetrakisphosphate (R10548, EC 2.7.4.21). Catalysed by inositol-hexakisphosphate 5-kinase: Ip6k2 (114705198), Ip6k1 (114705228), Ip6k3 (114706164).
* Phytic acid <=> 5-PP-InsP5. ATP + Phytic acid <=> ADP + 5-PP-InsP5 (R09087, EC 2.7.4.21). Catalysed by inositol-hexakisphosphate 5-kinase: Ip6k2, Ip6k1, Ip6k3.
* 5-PP-InsP5 <=> 1D-myo-Inositol 1,5-bis(diphosphate) 2,3,4,6-tetrakisphosphate. ATP + 5-PP-InsP5 <=> ADP + 1D-myo-Inositol 1,5-bis(diphosphate) 2,3,4,6-tetrakisphosphate (R08964, EC 2.7.4.24). Catalysed by inositol-hexakisphosphate/diphosphoinositol-pentakisphosphate 1-kinase: Ppip5k1, Ppip5k2.
* Calcidiol <=> Secalciferol. Calcidiol + 2 Reduced adrenal ferredoxin + 2 H+ + Oxygen <=> Secalciferol + 2 Oxidized adrenal ferredoxin + H2O (R09516, EC 1.14.15.16). Catalysed by vitamin D3 24-hydroxylase: 114704035.
* Calcitriol <=> Calcitetrol. Calcitriol + 2 Reduced adrenal ferredoxin + 2 H+ + Oxygen <=> Calcitetrol + 2 Oxidized adrenal ferredoxin + H2O (R09515, EC 1.14.15.16). Catalysed by vitamin D3 24-hydroxylase: 114704035.
* 1-Acylglycerol <=> 1-Acyl-sn-glycerol 3-phosphate. ATP + 1-Acylglycerol <=> ADP + 1-Acyl-sn-glycerol 3-phosphate (R02757, EC 2.7.1.94). Catalysed by acylglycerol kinase: Agk (114684464).
* 1-Acylglycerol <=> 1,2-Diacyl-sn-glycerol. Acyl-CoA + 1-Acylglycerol <=> CoA + 1,2-Diacyl-sn-glycerol (R03755, EC 2.3.1.22). Catalysed by 2-acylglycerol O-acyltransferase 3: Mogat3; 2-acylglycerol O-acyltransferase 2: Mogat2 (114698695), 114710299; 2-acylglycerol O-acyltransferase 1: Mogat1 (114706794).
* 1-Acylglycerol <=> 1,2-Diacyl-sn-glycerol. 2,3-Dehydroacyl-CoA + 1-Acylglycerol <=> CoA + 1,2-Diacyl-sn-glycerol (R03756, EC 2.3.1.22). Catalysed by 2-acylglycerol O-acyltransferase 3: Mogat3; 2-acylglycerol O-acyltransferase 2: Mogat2, 114710299; 2-acylglycerol O-acyltransferase 1: Mogat1.
* Lactosylceramide <=> Globotriaosylceramide. H2O + Globotriaosylceramide <=> D-Galactose + Lactosylceramide (R05961, EC 3.2.1.22). Catalysed by alpha-galactosidase: Gla.
* Globotriaosylceramide <=> Globoside. H2O + Globoside <=> N-Acetyl-D-galactosamine + Globotriaosylceramide (R05963, EC 3.2.1.52). Catalysed by hexosaminidase: Hexb, Hexa.
* Globoside <=> Galactosylgloboside. UDP-D-galactose + Globoside <=> UDP + Galactosylgloboside (R05964, EC 2.4.1.-). Catalysed by beta-1,3-galactosyltransferase 5: B3galt5.
* Galactosylgloboside <=> Monosialylgalactosylgloboside. CMP-N-acetylneuraminate + Galactosylgloboside <=> CMP + Monosialylgalactosylgloboside (R05967, EC 2.4.3.2). Catalysed by beta-galactoside alpha-2,3-sialyltransferase (sialyltransferase 4A): St3gal1; beta-galactoside alpha-2,3-sialyltransferase (sialyltransferase 4B): St3gal2.
* Monosialylgalactosylgloboside <=> V3(NeuAc)2-Gb5Cer. Monosialylgalactosylgloboside + CMP-N-acetylneuraminate <=> V3(NeuAc)2-Gb5Cer + CMP (R13175, EC 2.4.3.8). Catalysed by alpha-N-acetylneuraminate alpha-2,8-sialyltransferase (sialyltransferase 8A): St8sia1.
* Globoside <=> IV4-alpha-Gal-Gb4Cer. UDP-D-galactose + Globoside <=> UDP + IV4-alpha-Gal-Gb4Cer (R11376, EC 2.4.1.228). Catalysed by lactosylceramide 4-alpha-galactosyltransferase: A4galt, 114702818.
* IV4-alpha-Gal-Gb4Cer <=> NORint. UDP-N-acetyl-D-galactosamine + IV4-alpha-Gal-Gb4Cer <=> UDP + NORint (R11379, EC 2.4.1.79). Catalysed by galactosylgalactosylglucosylceramide beta-D-acetylgalactosaminyltransferase: B3galnt1.
* NORint <=> NOR2 antigen. UDP-D-galactose + NORint <=> UDP + NOR2 antigen (R11377, EC 2.4.1.228). Catalysed by lactosylceramide 4-alpha-galactosyltransferase: A4galt, 114702818.
* Lactosylceramide <=> iGb3-Cer. UDP-D-galactose + Lactosylceramide <=> UDP + iGb3-Cer (R11320, EC 2.4.1.87). Catalysed by alpha-1,3-galactosyltransferase 2: A3galt2 (114682033).
* GM3 <=> GM2. UDP-N-acetyl-D-galactosamine + GM3 <=> UDP + GM2 (R05939, EC 2.4.1.92). Catalysed by (N-Acetylneuraminyl)-galactosylglucosylceramide N-acetylgalactosaminyltransferase: B4galnt1 (114704807).
* GM2 <=> GM1. UDP-D-galactose + GM2 <=> UDP + GM1 (R05941, EC 2.4.1.62). Catalysed by ganglioside galactosyltransferase: B3galt4 (114706130).
* GM1 <=> GD1a. CMP-N-acetylneuraminate + GM1 <=> CMP + GD1a (R05942, EC 2.4.3.2). Catalysed by beta-galactoside alpha-2,3-sialyltransferase (sialyltransferase 4A): St3gal1; beta-galactoside alpha-2,3-sialyltransferase (sialyltransferase 4B): St3gal2.
* GD1a <=> GT1a. CMP-N-acetylneuraminate + GD1a <=> CMP + GT1a (R05943, EC 2.4.3.-). Catalysed by alpha-N-acetyl-neuraminate alpha-2,8-sialyltransferase (sialyltransferase 8E): St8sia5.
* GM2 <=> GM1. GM1 + H2O <=> GM2 + D-Galactose (R06010, EC 3.2.1.23). Catalysed by beta-galactosidase: Glb1.
* GM3 <=> GM2. GM2 + H2O <=> GM3 + N-Acetyl-D-galactosamine (R06004, EC 3.2.1.52). Catalysed by hexosaminidase: Hexb, Hexa.
* GD3 <=> GD2. UDP-N-acetyl-D-galactosamine + GD3 <=> UDP + GD2 (R05946, EC 2.4.1.92). Catalysed by (N-Acetylneuraminyl)-galactosylglucosylceramide N-acetylgalactosaminyltransferase: B4galnt1.
* GD2 <=> GD1b. UDP-D-galactose + GD2 <=> UDP + GD1b (R05948, EC 2.4.1.62). Catalysed by ganglioside galactosyltransferase: B3galt4.
* GD1b <=> GT1b. CMP-N-acetylneuraminate + GD1b <=> CMP + GT1b (R05949, EC 2.4.3.2). Catalysed by beta-galactoside alpha-2,3-sialyltransferase (sialyltransferase 4A): St3gal1; beta-galactoside alpha-2,3-sialyltransferase (sialyltransferase 4B): St3gal2.
* GT1b <=> GQ1b. CMP-N-acetylneuraminate + GT1b <=> CMP + GQ1b (R05950, EC 2.4.99.-). Catalysed by alpha-N-acetyl-neuraminate alpha-2,8-sialyltransferase (sialyltransferase 8E): St8sia5.
* GT3 <=> GT2. UDP-N-acetyl-D-galactosamine + GT3 <=> UDP + GT2 (R05952, EC 2.4.1.92). Catalysed by (N-Acetylneuraminyl)-galactosylglucosylceramide N-acetylgalactosaminyltransferase: B4galnt1.
* GT2 <=> GT1c. UDP-D-galactose + GT2 <=> UDP + GT1c (R05953, EC 2.4.1.62). Catalysed by ganglioside galactosyltransferase: B3galt4.
* Choline phosphate <=> Choline. Choline phosphate + H2O <=> Choline + Orthophosphate (R06871, EC 3.1.3.75). Catalysed by phosphoethanolamine/phosphocholine phosphatase: Phospho1 (114692918).
* Phosphatidylethanolamine <=> Phosphatidate. Phosphatidylethanolamine + H2O <=> Ethanolamine + Phosphatidate (R02051, EC 3.1.4.4). Catalysed by phospholipase D1/2: Pld2, Pld1; phospholipase D3/4: Pld3, Pld4.
* Phosphatidylethanolamine <=> Phosphatidylserine. Phosphatidylethanolamine + L-Serine <=> Phosphatidylserine + Ethanolamine (R07376, EC 2.7.8.29). Catalysed by phosphatidylserine synthase 2: Ptdss2 (114693553).
* CDP-diacylglycerol <=> Phosphatidylglycerophosphate. CDP-diacylglycerol + sn-Glycerol 3-phosphate <=> CMP + Phosphatidylglycerophosphate (R01801, EC 2.7.8.5). Catalysed by CDP-diacylglycerol---glycerol-3-phosphate 3-phosphatidyltransferase: Pgs1 (114708949).
* CDP-diacylglycerol + Phosphatidylglycerol <=> Cardiolipin. Phosphatidylglycerol + CDP-diacylglycerol <=> Cardiolipin + CMP (R02030, EC 2.7.8.41). Catalysed by cardiolipin synthase (CMP-forming): Crls1 (114699536).
* D-Glucose 6-phosphate <=> D-Glucose. ATP + D-Glucose <=> ADP + D-Glucose 6-phosphate (R00299, EC 2.7.1.1, 2.7.1.2). Catalysed by hexokinase: Hk3, Hk2, Hk1, Hkdc1; glucokinase: Gck.
* D-Glucose 6-phosphate <=> D-Glucose. D-Glucose 6-phosphate + H2O <=> D-Glucose + Orthophosphate (R00303, EC 3.1.3.9). Catalysed by glucose-6-phosphatase: G6pc1, G6pc2, G6pc3.
* D-Glucose 6-phosphate <=> D-Fructose 6-phosphate (R00771, EC 5.3.1.9). Catalysed by glucose-6-phosphate isomerase: Gpi.
* D-Glucose 6-phosphate <=> 1D-myo-Inositol 3-phosphate (R07324, EC 5.5.1.4). Catalysed by myo-inositol-1-phosphate synthase: Isyna1 (114682867).
* D-Ornithine <=> 5-Amino-2-oxopentanoic acid. D-Ornithine + H2O + Oxygen <=> 5-Amino-2-oxopentanoic acid + Ammonia + Hydrogen peroxide (R02457, EC 1.4.3.3). Catalysed by D-amino-acid oxidase: Dao.
* Lactosylceramide <=> Glucosylceramide. Lactosylceramide + H2O <=> Glucosylceramide + D-Galactose (R03355, EC 3.2.1.23). Catalysed by beta-galactosidase: Glb1.
* Lactosylceramide <=> GA2. UDP-N-acetyl-D-galactosamine + Lactosylceramide <=> UDP + GA2 (R05938, EC 2.4.1.92). Catalysed by (N-Acetylneuraminyl)-galactosylglucosylceramide N-acetylgalactosaminyltransferase: B4galnt1.
* GA2 <=> Asialo-GM1. UDP-D-galactose + GA2 <=> UDP + Asialo-GM1 (R05956, EC 2.4.1.62). Catalysed by ganglioside galactosyltransferase: B3galt4.
* Asialo-GM1 <=> GM1b. CMP-N-acetylneuraminate + Asialo-GM1 <=> CMP + GM1b (R05957, EC 2.4.3.2). Catalysed by beta-galactoside alpha-2,3-sialyltransferase (sialyltransferase 4A): St3gal1; beta-galactoside alpha-2,3-sialyltransferase (sialyltransferase 4B): St3gal2.
* GM1b <=> GD1c. CMP-N-acetylneuraminate + GM1b <=> CMP + GD1c (R05958). Catalysed by alpha-N-acetyl-neuraminate alpha-2,8-sialyltransferase (sialyltransferase 8E): St8sia5.
* Lactosylceramide <=> Lactosylceramide sulfate. 3'-Phosphoadenylyl sulfate + Lactosylceramide <=> Adenosine 3',5'-bisphosphate + Lactosylceramide sulfate (R12960, EC 2.8.2.11). Catalysed by galactosylceramide sulfotransferase: Gal3st1.
* Lactosylceramide sulfate <=> Gangliotriaosylceramide-II3 sulfate. UDP-N-acetyl-D-galactosamine + Lactosylceramide sulfate <=> UDP + Gangliotriaosylceramide-II3 sulfate (R12962, EC 2.4.1.92). Catalysed by (N-Acetylneuraminyl)-galactosylglucosylceramide N-acetylgalactosaminyltransferase: B4galnt1.
* Lactosylceramide sulfate <=> Gangliotriaosylceramide-II3 sulfate. Gangliotriaosylceramide-II3 sulfate + H2O <=> Lactosylceramide sulfate + N-Acetyl-D-galactosamine (R12963, EC 3.2.1.52). Catalysed by hexosaminidase: Hexb, Hexa.
* Lactosylceramide <=> Lactosylceramide sulfate. Lactosylceramide sulfate + H2O <=> Lactosylceramide + Sulfate (R12961, EC 3.1.6.8). Catalysed by arylsulfatase A: Arsa.
* Glutathione <=> Cys-Gly. Glutathione + H2O <=> Cys-Gly + L-Glutamate (R00494, EC 3.4.19.13). Catalysed by gamma-glutamyltranspeptidase / glutathione hydrolase: Ggt6 (114706360), Ggt7 (114706514); gamma-glutamyltranspeptidase / glutathione hydrolase / leukotriene-C4 hydrolase: Ggt1 (114696487), Ggt5 (114696490).
* Cys-Gly <=> Glycine + L-Cysteine. Cys-Gly + H2O <=> L-Cysteine + Glycine (R00899, EC 3.4.11.1, 3.4.11.2). Catalysed by aminopeptidase N: Anpep (114696172); cytosol aminopeptidase: Lap3 (114690879), 114705778.
* Glutathione <=> (5-L-Glutamyl)-L-amino acid. Glutathione + L-Amino acid <=> Cys-Gly + (5-L-Glutamyl)-L-amino acid (R01262, EC 2.3.2.2). Catalysed by gamma-glutamyltranspeptidase / glutathione hydrolase: Ggt6, Ggt7; gamma-glutamyltranspeptidase / glutathione hydrolase / leukotriene-C4 hydrolase: Ggt1, Ggt5.
* (5-L-Glutamyl)-L-amino acid <=> 5-Oxoproline. (5-L-Glutamyl)-L-amino acid <=> 5-Oxoproline + L-Amino acid (R03749, EC 4.3.2.9). Catalysed by gamma-glutamylcyclotransferase: Ggct.
* Glutathione <=> R-S-Glutathione. RX + Glutathione <=> Halide + R-S-Glutathione (R03522, EC 2.5.1.18). Catalysed by glutathione S-transferase: 114686535, 114686793, 114686794, 114686795, 114686796, 114686797, 114686798, 114687986, Mgst3 (114689912), 114692337, 114692338, 114692339, 114692342, 114692343, Mgst1 (114695037), Mgst2 (114695881), 114696494, 114696495, 114696497, 114696498, 114696706, 114696723, 114699990, 114699991, 114699992, 114699993, 114699994, 114699995, 114699996, 114699997, Gstm3 (114699999); prostaglandin-H2 D-isomerase / glutathione transferase: Hpgds (114700915); glutathione S-transferase kappa 1: Gstk1 (114698018); glutathione S-transferase P: 114694764, 114694770; glutathione transferase: Lancl1 (114693615).
* R-S-Glutathione <=> R-S-Cysteinylglycine. R-S-Glutathione + H2O <=> R-S-Cysteinylglycine + L-Glutamate (R03916, EC 2.3.2.2). Catalysed by gamma-glutamyltranspeptidase / glutathione hydrolase: Ggt6, Ggt7; gamma-glutamyltranspeptidase / glutathione hydrolase / leukotriene-C4 hydrolase: Ggt1, Ggt5.
* R-S-Cysteinylglycine <=> S-Substituted L-cysteine. R-S-Cysteinylglycine + H2O <=> S-Substituted L-cysteine + Glycine (R04951, EC 3.4.11.1, 3.4.11.2). Catalysed by aminopeptidase N: Anpep; cytosol aminopeptidase: Lap3, 114705778.
* Glutathione disulfide <=> Glutathione. 2 Glutathione + NADP+ <=> Glutathione disulfide + NADPH + H+ (R00115, EC 1.8.1.7). Catalysed by glutathione reductase (NADPH): Gsr (114698496).
* Glutathione <=> 5-Oxoproline + Cys-Gly. Glutathione <=> Cys-Gly + 5-Oxoproline (R11861, EC 4.3.2.7). Catalysed by glutathione-specific gamma-glutamylcyclotransferase: Chac1 (114681141), Chac2 (114686223), 114704639, 114709017.
* Glutathione disulfide <=> Glutathione. Hydrogen peroxide + 2 Glutathione <=> Glutathione disulfide + 2 H2O (R00274, EC 1.11.1.9). Catalysed by glutathione peroxidase: Gpx2 (114697753), Gpx6 (114699941), Gpx3 (114700404), Gpx5 (114701594), Gpx8 (114703659), Gpx1 (114705215), Gpx7 (114706252).
* Glutathione disulfide <=> Glutathione. Insulin + 2 Glutathione <=> Reduced insulin + Glutathione disulfide (R02824, EC 1.8.4.2). Catalysed by protein-disulfide reductase (glutathione): Txndc12 (114706379).
* Glutathione disulfide <=> Glutathione. Lipid hydroperoxide + 2 Glutathione <=> Lipid + Glutathione disulfide + 2 H2O (R03167, EC 1.11.1.12). Catalysed by phospholipid-hydroperoxide glutathione peroxidase: Gpx4 (114684123).
* Glutathione disulfide <=> Glutathione. Protein dithiol + Glutathione disulfide <=> Protein disulfide + 2 Glutathione (R03915, EC 1.8.4.2). Catalysed by protein-disulfide reductase (glutathione): Txndc12.
* Glutathione disulfide <=> Glutathione. 2 Glutathione + ROOH <=> Glutathione disulfide + H2O + ROH (R12578, EC 1.11.1.27). Catalysed by peroxiredoxin 6: Prdx6.
* Lc4Cer <=> 3'-isoLM1. CMP-N-acetylneuraminate + Lc4Cer <=> CMP + 3'-isoLM1 (R06153, EC 2.4.3.6). Catalysed by N-acetyllactosaminide alpha-2,3-sialyltransferase (sialyltransferase 6): St3gal3 (114709383); beta-galactoside alpha-2,3-sialyltransferase (sialyltransferase 4C): St3gal4 (114699777).
* 3'-isoLM1 <=> Fuc-3'-isoLM1. GDP-L-fucose + 3'-isoLM1 <=> GDP + Fuc-3'-isoLM1 (R06165, EC 2.4.1.65). Catalysed by galactoside 3(4)-fucosyltransferase 3: 114688854.
* Lc4Cer <=> IV2Fuc-Lc4Cer. GDP-L-fucose + Lc4Cer <=> GDP + IV2Fuc-Lc4Cer (R06156, EC 2.4.1.69). Catalysed by galactoside 2-L-fucosyltransferase 1/2: 114684672, Fut1 (114684692), Fut2 (114684704).
* IV2Fuc-Lc4Cer <=> IV2Fuc,III4Fuc-Lc4Cer. GDP-L-fucose + IV2Fuc-Lc4Cer <=> GDP + IV2Fuc,III4Fuc-Lc4Cer (R06163, EC 2.4.1.65). Catalysed by galactoside 3(4)-fucosyltransferase 3: 114688854.
* IV2Fuc-Lc4Cer <=> Type IB glycolipid. UDP-D-galactose + IV2Fuc-Lc4Cer <=> UDP + Type IB glycolipid (R06168, EC 2.4.1.37). Catalysed by histo-blood group ABO system transferase: 114684223, 114686950, 114686951, 114692827, 114698882, 114698883.
* Type IB glycolipid <=> BLeb glycolipid. GDP-L-fucose + Type IB glycolipid <=> GDP + BLeb glycolipid (R06164, EC 2.4.1.65). Catalysed by galactoside 3(4)-fucosyltransferase 3: 114688854.
* Lc4Cer <=> (Gal)3 (Glc)1 (GlcNAc)1 (Cer)1. UDP-D-galactose + Lc4Cer <=> UDP + G00038 (R06169, EC 2.4.1.87). Catalysed by N-acetyllactosaminide 3-alpha-galactosyltransferase: Ggta1 (114704707).
* (Gal)3 (Glc)1 (GlcNAc)1 (Cer)1 <=> Type IB glycolipid. GDP-L-fucose + G00038 <=> GDP + Type IB glycolipid (R06170, EC 2.4.1.69). Catalysed by galactoside 2-L-fucosyltransferase 1/2: 114684672, Fut1, Fut2.
* Paragloboside <=> nLc5Cer. UDP-N-acetyl-D-glucosamine + Paragloboside <=> UDP + nLc5Cer (R05975, EC 2.4.1.149). Catalysed by N-acetyllactosaminide beta-1,3-N-acetylglucosaminyltransferase: B3gnt2 (114697946); beta-1,3-N-acetylglucosaminyltransferase 3: B3gnt3 (114687946).
* nLc5Cer <=> nLc6Cer. UDP-D-galactose + nLc5Cer <=> UDP + nLc6Cer (R06033, EC 2.4.1.-). Catalysed by beta-1,4-galactosyltransferase 1: B4galt1; beta-1,4-galactosyltransferase 3: B4galt3; beta-1,4-galactosyltransferase 4: B4galt4.
* Paragloboside <=> IV3Gala-nLc4-Cer. UDP-D-galactose + Paragloboside <=> UDP + IV3Gala-nLc4-Cer (R05978, EC 2.4.1.87). Catalysed by N-acetyllactosaminide 3-alpha-galactosyltransferase: Ggta1.
* IV3Gala-nLc4-Cer <=> Type II B antigen. GDP-L-fucose + IV3Gala-nLc4-Cer <=> GDP + Type II B antigen (R06027, EC 2.4.1.-). Catalysed by galactoside 2-L-fucosyltransferase 1/2: 114684672, Fut1, Fut2.
* Type II B antigen <=> III3,IV2Fuca,IV3Gala-nLc4-Cer. Type II B antigen + GDP-L-fucose <=> III3,IV2Fuca,IV3Gala-nLc4-Cer + GDP (R13174, EC 2.4.1.65). Catalysed by galactoside 3(4)-fucosyltransferase 3: 114688854.
* Paragloboside <=> IV2Fuc-nLc4Cer. GDP-L-fucose + Paragloboside <=> GDP + IV2Fuc-nLc4Cer (R06024, EC 2.4.1.69). Catalysed by galactoside 2-L-fucosyltransferase 1/2: 114684672, Fut1, Fut2.
* IV2Fuc-nLc4Cer <=> Type II B antigen. UDP-D-galactose + IV2Fuc-nLc4Cer <=> UDP + Type II B antigen (R06029, EC 2.4.1.37). Catalysed by histo-blood group ABO system transferase: 114684223, 114686950, 114686951, 114692827, 114698882, 114698883.
* IV2Fuc-nLc4Cer <=> III3,IV2Fuc-nLc4Cer. GDP-L-fucose + IV2Fuc-nLc4Cer <=> GDP + III3,IV2Fuc-nLc4Cer (R06095, EC 2.4.1.152, 2.4.1.65, 2.4.1.-). Catalysed by galactoside 3(4)-fucosyltransferase 3: 114688854; 4-galactosyl-N-acetylglucosaminide 3-alpha-L-fucosyltransferase: Fut9 (114686506); galactoside alpha-1,3-fucosyltransferase 4: Fut4 (114685008).
* Paragloboside <=> III3Fuc-nLc4Cer. GDP-L-fucose + Paragloboside <=> GDP + III3Fuc-nLc4Cer (R06025, EC 2.4.1.152, 2.4.1.65, 2.4.1.-). Catalysed by galactoside 3(4)-fucosyltransferase 3: 114688854; 4-galactosyl-N-acetylglucosaminide 3-alpha-L-fucosyltransferase: Fut9; galactoside alpha-1,3-fucosyltransferase 4: Fut4.
* Paragloboside <=> IV4Gala-nLc4-Cer. UDP-D-galactose + Paragloboside <=> UDP + IV4Gala-nLc4-Cer (R11375, EC 2.4.1.228). Catalysed by lactosylceramide 4-alpha-galactosyltransferase: A4galt, 114702818.
* Paragloboside <=> PX2. UDP-N-acetyl-D-galactosamine + Paragloboside <=> UDP + PX2 (R11378, EC 2.4.1.79). Catalysed by galactosylgalactosylglucosylceramide beta-D-acetylgalactosaminyltransferase: B3galnt1.
* L-Fucose <=> L-Fucono-1,5-lactone. L-Fucose + NAD+ <=> L-Fucono-1,5-lactone + NADH + H+ (R08926, EC 1.1.1.122). Catalysed by D-threo-aldose 1-dehydrogenase: Hsd17b14.
* Dolichyl diphosphate <=> Dolichyl phosphate. Dolichyl diphosphate + H2O <=> Dolichyl phosphate + Orthophosphate (R01004, EC 3.6.1.43). Catalysed by dolichyldiphosphatase: Dolpp1 (114702727).
* Peptide <=> L-Proline. Peptide + H2O <=> L-Proline + Peptide (R00135, EC 3.4.11.5). Catalysed by cytosol aminopeptidase: Lap3, 114705778.
* Pyridoxal <=> Pyridoxal phosphate. Pyridoxal phosphate + H2O <=> Pyridoxal + Orthophosphate (R00173, EC 3.1.3.74). Catalysed by pyridoxal phosphatase: Pdxp; pyridoxal phosphate phosphatase PHOSPHO2: Phospho2.
* P1,P3-Bis(5'-adenosyl) triphosphate <=> ADP. P1,P3-Bis(5'-adenosyl) triphosphate + H2O <=> ADP + AMP (R00187, EC 3.6.1.29). Catalysed by bis(5'-adenosyl)-triphosphatase: Fhit (114700775); ectonucleotide pyrophosphatase/phosphodiesterase family member 4: Enpp4 (114707844).
* 4-Hydroxy-2-oxoglutarate <=> Glyoxylate. 4-Hydroxy-2-oxoglutarate <=> Pyruvate + Glyoxylate (R00470, EC 4.1.3.16). Catalysed by 4-hydroxy-2-oxoglutarate aldolase: Hoga1.
* L-Asparagine <=> L-Aspartate. L-Asparagine + H2O <=> L-Aspartate + Ammonia (R00485, EC 3.5.1.1). Catalysed by L-asparaginase / beta-aspartyl-peptidase: Asrgl1 (114683625).
* L-Asparagine <=> L-Aspartate. ATP + L-Aspartate + L-Glutamine + H2O <=> AMP + Diphosphate + L-Asparagine + L-Glutamate (R00578, EC 6.3.5.4). Catalysed by asparagine synthase (glutamine-hydrolysing): Asns (114693463).
* ITP <=> IDP. ITP + H2O <=> IDP + Orthophosphate (R00719, EC 3.6.1.5). Catalysed by apyrase: Entpd3, Entpd8, Entpd1.
* IDP <=> IMP. IDP + H2O <=> IMP + Orthophosphate (R00961, EC 3.6.1.5, 3.6.1.6, 3.6.1.64). Catalysed by apyrase: Entpd3, Entpd8, Entpd1; ectonucleoside triphosphate diphosphohydrolase 5/6: Entpd5, Entpd6; soluble calcium-activated nucleotidase 1: Cant1; ectonucleoside triphosphate diphosphohydrolase 4: Entpd4; U8 snoRNA-decapping enzyme: 114693512.
* ITP <=> IMP. ITP + H2O <=> IMP + Diphosphate (R00720, EC 3.6.1.66). Catalysed by XTP/dITP diphosphohydrolase: Itpa.
* ITP <=> IDP. ATP + IDP <=> ADP + ITP (R00722, EC 2.7.4.6). Catalysed by nucleoside-diphosphate kinase: Nme4, Nme3, Nme7, 114692876, 114692877, 114699478, Nme6; adenylate/nucleoside-diphosphate kinase: Ak9.
* Ethanol <=> Acetaldehyde. Ethanol + NADP+ <=> Acetaldehyde + NADPH + H+ (R00746, EC 1.1.1.2). Catalysed by alcohol dehydrogenase (NADP+): Akr1a1.
* Ethanol <=> Acetaldehyde. Ethanol + NAD+ <=> Acetaldehyde + NADH + H+ (R00754, EC 1.1.1.1). Catalysed by S-(hydroxymethyl)glutathione dehydrogenase / alcohol dehydrogenase: 114687375; alcohol dehydrogenase 1/7: Adh7, 114683370; alcohol dehydrogenase 6: 114687376; alcohol dehydrogenase 4: 114687378.
* D-Sorbitol <=> D-Fructose. D-Sorbitol + NAD+ <=> D-Fructose + NADH + H+ (R00875, EC 1.1.1.14). Catalysed by L-iditol 2-dehydrogenase: Sord.
* beta-Alanyl-L-arginine <=> beta-Alanine. ATP + L-Arginine + beta-Alanine <=> ADP + Orthophosphate + beta-Alanyl-L-arginine (R00912, EC 6.3.2.11). Catalysed by carnosine synthase: Carns1.
* P1,P4-Bis(5'-uridyl) tetraphosphate <=> UTP. P1,P4-Bis(5'-uridyl) tetraphosphate + H2O <=> UTP + UMP (R00969, EC 3.6.1.17). Catalysed by bis(5'-nucleosidyl)-tetraphosphatase: Nudt2.
* Dolichyl phosphate D-mannose <=> GDP-mannose + Dolichyl phosphate. GDP-mannose + Dolichyl phosphate <=> GDP + Dolichyl phosphate D-mannose (R01009, EC 2.4.1.83). Catalysed by dolichol-phosphate mannosyltransferase: Dpm1 (114692676); dolichol phosphate-mannose biosynthesis regulatory protein: Dpm2; dolichol-phosphate mannosyltransferase subunit 3: Dpm3 (114707910).
* D-Ribose <=> D-Ribose 5-phosphate. ATP + D-Ribose <=> ADP + D-Ribose 5-phosphate (R01051, EC 2.7.1.15). Catalysed by ribokinase: Rbks (114696317).
* ADP-ribose <=> D-Ribose 5-phosphate. ADP-ribose + H2O <=> AMP + D-Ribose 5-phosphate (R01054, EC 3.6.1.13, 3.6.1.53). Catalysed by manganese-dependent ADP-ribose/CDP-alcohol diphosphatase: Adprm (114693125); ADP-ribose diphosphatase / 8-oxo-dGDP phosphatase / ADP-D-ribose pyrophosphorylase: Nudt5 (114708460); ADP-ribose diphosphatase: Nudt9 (114691786).
* Histamine <=> L-Histidine. L-Histidine <=> Histamine + CO2 (R01167, EC 4.1.1.22). Catalysed by histidine decarboxylase: Hdc (114709080).
* P1,P4-Bis(5'-guanosyl) tetraphosphate <=> GTP. P1,P4-Bis(5'-guanosyl) tetraphosphate + H2O <=> GTP + GMP (R01232, EC 3.6.1.17). Catalysed by bis(5'-nucleosidyl)-tetraphosphatase: Nudt2.
* 2-Oxosuccinamate <=> Oxaloacetate. 2-Oxosuccinamate + H2O <=> Oxaloacetate + Ammonia (R00348, EC 3.5.1.3). Catalysed by omega-amidase: Nit2.
* Acyl-[acyl-carrier protein] <=> trans-2,3-Dehydroacyl-[acyl-carrier protein]. Acyl-[acyl-carrier protein] + NADP+ <=> trans-2,3-Dehydroacyl-[acyl-carrier protein] + NADPH + H+ (R01404, EC 1.3.1.-). Catalysed by fatty acid synthase, animal type: Fasn; mitochondrial enoyl-[acyl-carrier protein] reductase / trans-2-enoyl-CoA reductase: Mecr.
* D-Xylose <=> D-Xylonolactone. D-Xylose + NADP+ <=> D-Xylonolactone + NADPH + H+ (R01430, EC 1.1.1.179). Catalysed by dihydrodiol dehydrogenase / D-xylose 1-dehydrogenase (NADP): Dhdh (114684644).
* D-Xylose <=> Xylitol. Xylitol + NADP+ <=> D-Xylose + NADPH + H+ (R01431, EC 1.1.1.21). Catalysed by aldehyde reductase: 114691033, 114691034, 114691036, 114691037, 114691039.
* Cob(I)alamin <=> Cobamide coenzyme. ATP + Cob(I)alamin <=> Triphosphate + Cobamide coenzyme (R01492, EC 2.5.1.17). Catalysed by cob(I)alamin adenosyltransferase: Mmab.
* Deoxycytidine <=> dCMP. dCMP + H2O <=> Deoxycytidine + Orthophosphate (R01664, EC 3.1.3.5, 3.1.3.89). Catalysed by 5'-nucleotidase: Nt5c1a, Nt5m, 114692019, Nt5c2, 114703286, Nt5c; 5'-deoxynucleotidase: Hddc2, 114695970; 5'-nucleotidase: Nt5e.
* Deoxycytidine <=> dCMP. ATP + Deoxycytidine <=> ADP + dCMP (R01666, EC 2.7.1.74). Catalysed by deoxycitidine/deoxyadenosine/deoxyguanosine kinase: 114686564, 114688529, Dck.
